SRR9219891.asm1 (Gibbons-Lab/2021_microbiome_course_data): Folate biosynthesis
Organism: an organism or community that the file does not name
5 reactions and 5 genes.
The model file names no subsystems; reactions are grouped by the subsystem or pathway that their identifiers have in BiGG, VMH, KEGG or MetaCyc, so a group may be only a fragment of its pathway.

- Folate + H+ + Nicotinamide adenine dinucleotide - reduced -> 7,8-Dihydrofolate + Nicotinamide adenine dinucleotide in the cytosol. Dihydrofolate:NAD+ oxidoreductase (EC 1.5.1.3), encoded by k141_61_29 or k141_76_68. KEGG R02235; MetaNetX MNXR97399.
- Dihydroneopterin -> 2 Amino 4 hydroxy 6 hydroxymethyl 7 8 dihydropteridine + Glycolaldehyde in the cytosol. Dihydroneopterin aldolase, encoded by k141_102_32 or k141_94_199. MetaNetX MNXR138235.
- 2 Amino 4 hydroxy 6 hydroxymethyl 7 8 dihydropteridine + 4-Aminobenzoate -> Dihydropteroate + H2O in the cytosol. Dihydropteroate synthase, encoded by k141_94_93. MetaNetX MNXR142732.
- Folate + 2 H+ + 2 Nicotinamide adenine dinucleotide - reduced -> 2 Nicotinamide adenine dinucleotide + 5,6,7,8-Tetrahydrofolate in the cytosol. 5,6,7,8-Tetrahydrofolate:NAD+ oxidoreductase (EC 1.5.1.3), encoded by k141_61_29 or k141_76_68. KEGG R00937; MetaNetX MNXR104809.
- Folate + 2 H+ + 2 Nicotinamide adenine dinucleotide phosphate - reduced -> 2 Nicotinamide adenine dinucleotide phosphate + 5,6,7,8-Tetrahydrofolate in the cytosol. 5,6,7,8-Tetrahydrofolate:NADP+ oxidoreductase (EC 1.5.1.3), encoded by k141_61_29 or k141_76_68. KEGG R00940; MetaNetX MNXR104810.

Genes: k141_61_29, k141_76_68, k141_102_32, k141_94_199, k141_94_93